# Cardiolipin Biosynthesis CL(a-13:0/i-17:0/18:2(9Z,11Z)/a-25:0)[rac] (PW547370)

Organism: Mus musculus
Category: Metabolic
Propagated by homology from PW468928

## Description
Cardiolipin (CL) is an important component of the inner mitochondrial membrane where it constitutes about 20% of the total lipid composition. It is essential for the optimal function of numerous enzymes that are involved in mitochondrial energy metabolism (Wikipedia). Cardiolipin biosynthesis occurs mainly in the mitochondria, but there also exists an alternative synthesis route for CDP-diacylglycerol that takes place in the endoplasmic reticulum. This second route may supplement this pathway. All membrane-localized enzymes are coloured dark green in the image. First, dihydroxyacetone phosphate (or glycerone phosphate) from glycolysis is used by the cytosolic enzyme glycerol-3-phosphate dehydrogenase [NAD(+)] to synthesize sn-glycerol 3-phosphate. Second, the mitochondrial outer membrane enzyme glycerol-3-phosphate acyltransferase esterifies an acyl-group to the sn-1 position of sn-glycerol 3-phosphate to form 1-acyl-sn-glycerol 3-phosphate (lysophosphatidic acid or LPA). Third, the enzyme 1-acyl-sn-glycerol-3-phosphate acyltransferase converts LPA into phosphatidic acid (PA or 1,2-diacyl-sn-glycerol 3-phosphate) by esterifying an acyl-group to the sn-2 position of the glycerol backbone. PA is then transferred to the inner mitochondrial membrane to continue cardiolipin synthesis. Fourth, magnesium-dependent phosphatidate cytidylyltransferase catalyzes the conversion of PA into CDP-diacylglycerol. Fifth, CDP-diacylglycerol--glycerol-3-phosphate 3-phosphatidyltransferase synthesizes phosphatidylglycerophosphate (PGP). Sixth, phosphatidylglycerophosphatase and protein-tyrosine phosphatase dephosphorylates PGP to form phosphatidylglycerol (PG). Last, cardiolipin synthase catalyzes the synthesis of cardiolipin by transferring a phosphatidyl group from a second CDP-diacylglycerol to PG. It requires a divalent metal cation cofactor.

## Proteins
Glycerol-3-phosphate dehydrogenase [NAD(+)], cytoplasmic (Gpd1, P13707); Glycerol-3-phosphate dehydrogenase [NAD(+)], cytoplasmic (Gpd1, Q5DTS5); 1-Acyl-sn-glycerol-3-phosphate acyltransferase epsilon (Agpat5, Q9D1E8); 1-acyl-sn-glycerol-3-phosphate acyltransferase epsilon (Agpat5, Q8CGN6); Phosphatidate cytidylyltransferase 2 (Cds2, Q99L43); Phosphatidate cytidylyltransferase 2 (Cds2, Q6NSU1); CDP-diacylglycerol--glycerol-3-phosphate 3-phosphatidyltransferase, mitochondrial (Pgs1, Q8BHF7); CDP-diacylglycerol--glycerol-3-phosphate 3-phosphatidyltransferase, mitochondrial (Pgs1, Q8R4R7); Phosphatidylglycerophosphatase and protein-tyrosine phosphatase 1 (Ptpmt1, Q66GT5); Phosphatidylglycerophosphatase and protein-tyrosine phosphatase 1 (Ptpmt1, Q9D622); Glycerol-3-phosphate acyltransferase; Cardiolipin synthase

## Genes in the diagram
Gpam, Crls1

## Metabolites
Anteisotridecanoyl-CoA; CDP-DG(18:2(9Z,11Z)/a-25:0); CDP-DG(a-13:0/i-17:0); Coenzyme A; Cytidine monophosphate; Cytidine triphosphate; Dihydroxyacetone phosphate; Glycerol 3-phosphate; Hydrogen Ion; Isoheptadecanoyl-CoA; LysoPA(a-13:0/0:0); NAD; NADH; PA(a-13:0/i-17:0); PG(16:0/16:0); PGP(a-13:0/i-17:0); Phosphate; Pyrophosphate; Water

## Reactions among these elements
1. Dihydroxyacetone phosphate + NADH => Glycerol 3-phosphate + NAD; catalysed by Glycerol-3-phosphate dehydrogenase [NAD(+)], cytoplasmic (Gpd1)
2. Anteisotridecanoyl-CoA + Glycerol 3-phosphate => Coenzyme A + LysoPA(a-13:0/0:0); catalysed by Glycerol-3-phosphate acyltransferase
3. LysoPA(a-13:0/0:0) + Isoheptadecanoyl-CoA => PA(a-13:0/i-17:0) + Coenzyme A; catalysed by 1-Acyl-sn-glycerol-3-phosphate acyltransferase epsilon
4. Cytidine triphosphate + PA(a-13:0/i-17:0) => Pyrophosphate + CDP-DG(a-13:0/i-17:0); catalysed by Phosphatidate cytidylyltransferase 2
5. CDP-DG(a-13:0/i-17:0) + Glycerol 3-phosphate => PGP(a-13:0/i-17:0) + Cytidine monophosphate; catalysed by CDP-diacylglycerol--glycerol-3-phosphate 3-phosphatidyltransferase, mitochondrial